vanAB_iNovo (GLBRC/iNovo): Peptidoglycan biosynthesis
Organism: an organism or community that the file does not name
3 reactions and 4 genes.
The model file names no subsystems; reactions are grouped by the subsystem or pathway that their identifiers have in BiGG, VMH, KEGG or MetaCyc, so a group may be only a fragment of its pathway.

reaction | equation | compartment | EC | gene rule | PMID
undecaprenyl-diphosphate phosphohydrolase | di-trans,poly-cis-Undecaprenyl diphosphate + H2O -> di-trans,poly-cis-Undecaprenyl phosphate + Orthophosphate | cytosol | - | Saro_2461 or Saro_3184 | -
UDP-N-acetylmuramoyl-L-alanyl-gamma-D-glutamyl-meso-2,6-diaminopimeloyl-D-alanyl-D-alanine:undecaprenyl-phosphate phospho-N-acetylmuramoyl-pentapeptide-transferase | UDP-N-acetylmuramoyl-L-alanyl-D-glutamyl-6-carboxy-L-lysyl-D-alanyl-D-alanine + di-trans,poly-cis-Undecaprenyl phosphate -> UMP + Undecaprenyl-diphospho-N-acetylmuramoyl-L-alanyl-D-glutamyl-meso-2,6-diaminopimeloyl-D-alanyl-D-alanine | cytosol | - | Saro_1130 | -
UDP-N-acetyl-D-glucosamine:undecaprenyl-diphospho-N-acetylmuramoyl-L-alanyl-gamma-D-glutamyl-meso-2,6-diaminopimeloyl-D-alanyl-D-alanine 4-beta-N-acetylglucosaminlytransferase | Undecaprenyl-diphospho-N-acetylmuramoyl-L-alanyl-D-glutamyl-meso-2,6-diaminopimeloyl-D-alanyl-D-alanine + UDP-N-acetyl-alpha-D-glucosamine -> Undecaprenyl-diphospho-N-acetylmuramoyl-(N-acetylglucosamine)-L-alanyl-D-glutamyl-meso-2,6-diaminopimeloyl-D-alanyl-D-alanine + UDP | cytosol | - | Saro_1133 | -